Pathway: Metabolic pathways - Lelliottia amnigena (part 8 of 10)
KEGG pathway laz01100
Organism: Lelliottia amnigena (Prokaryotes > Bacteria > Enterobacteria > Lelliottia)
The steps and any description are KEGG's general ones. This genome's genes are matched to them by orthology.

[Further reactions]
  Cob(I)yrinate a,c diamide <=> Adenosyl cobyrinate a,c diamide. Cob(I)yrinate a,c diamide + ATP <=> Adenosyl cobyrinate a,c diamide + Triphosphate (R05220, EC 2.5.1.17). Catalysed by cob(I)alamin adenosyltransferase: A8A57_11815.
  1-(5'-Phosphoribosyl)-5-amino-4-imidazolecarboxamide <=> 5-Amino-4-imidazolecarboxyamide. 1-(5'-Phosphoribosyl)-5-amino-4-imidazolecarboxamide + Diphosphate <=> 5-Amino-4-imidazolecarboxyamide + 5-Phospho-alpha-D-ribose 1-diphosphate (R04378, EC 2.4.2.7). Catalysed by adenine phosphoribosyltransferase: A8A57_05110.
  IMP <=> Inosine. ATP + Inosine <=> ADP + IMP (R01131, EC 2.7.1.73). Catalysed by inosine kinase: A8A57_05145.
  Hypoxanthine <=> Adenine. Adenine + H2O <=> Hypoxanthine + Ammonia (R01244, EC 3.5.4.2). Catalysed by adenine deaminase: A8A57_14145.
  Hypoxanthine <=> Deoxyinosine. Deoxyinosine + Orthophosphate <=> Hypoxanthine + 2-Deoxy-D-ribose 1-phosphate (R02748, EC 2.4.2.1). Catalysed by purine-nucleoside phosphorylase: A8A57_15150; purine-nucleoside phosphorylase: A8A57_03155.
  IMP <=> Hypoxanthine. IMP + Diphosphate <=> Hypoxanthine + 5-Phospho-alpha-D-ribose 1-diphosphate (R01132, EC 2.4.2.8). Catalysed by hypoxanthine phosphoribosyltransferase: A8A57_03840.
  IMP <=> GMP. IMP + Ammonia + NADP+ <=> GMP + NADPH + H+ (R01134, EC 1.7.1.7). Catalysed by GMP reductase: A8A57_03720.
  Dimethylallyl diphosphate <=> tRNA containing 6-isopentenyladenosine. Dimethylallyl diphosphate + tRNA adenine <=> Diphosphate + tRNA containing 6-isopentenyladenosine (R01122, EC 2.5.1.75). Catalysed by tRNA dimethylallyltransferase: A8A57_02060.
  3-Methyl-2-oxobutanoic acid <=> L-Valine. L-Valine + Pyruvate <=> 3-Methyl-2-oxobutanoic acid + L-Alanine (R01215, EC 2.6.1.66). Catalysed by valine--pyruvate aminotransferase: A8A57_00945; alanine-synthesizing transaminase: A8A57_14740.
  2-Oxobutanoate <=> Propanoyl-CoA. 2-Oxobutanoate + CoA <=> Propanoyl-CoA + Formate (R06987, EC 2.3.1.54). Catalysed by formate C-acetyltransferase: A8A57_07655, A8A57_18450.
  alpha-D-Glucose <=> D-Fructose (R00878, EC 5.3.1.5). Catalysed by xylose isomerase: A8A57_00980.
  D-Fructose <=> D-Fructose 6-phosphate. ATP + D-Fructose <=> ADP + D-Fructose 6-phosphate (R00760, EC 2.7.1.4). Catalysed by fructokinase: A8A57_04575.
  D-Fructose 1-phosphate <=> Glycerone phosphate. D-Fructose 1-phosphate <=> Glycerone phosphate + D-Glyceraldehyde (R02568, EC 4.1.2.13). Catalysed by fructose-bisphosphate aldolase, class II: A8A57_01655, A8A57_17315; fructose-bisphosphate aldolase, class I: A8A57_14070.
  D-Fructose 1-phosphate <=> D-Fructose 1,6-bisphosphate. ATP + D-Fructose 1-phosphate <=> ADP + D-Fructose 1,6-bisphosphate (R13203, EC 2.7.1.56). Catalysed by 1-phosphofructokinase: A8A57_14350.
  D-Mannose <=> D-Mannose 6-phosphate. Protein N(pi)-phospho-L-histidine + D-Mannose <=> Protein histidine + D-Mannose 6-phosphate (R02630, EC 2.7.1.191). Catalysed by mannose PTS system EIIA component: A8A57_03400; mannose PTS system EIIAB component: A8A57_12405; mannose PTS system EIIC component: A8A57_03390, A8A57_12410; mannose PTS system EIID component: A8A57_12415.
  D-Fructose <=> D-Fructose 1-phosphate. Protein N(pi)-phospho-L-histidine + D-Fructose <=> Protein histidine + D-Fructose 1-phosphate (R03232, EC 2.7.1.202). Catalysed by fructose PTS system EIIBC or EIIC component: A8A57_03415, A8A57_14345.
  alpha-D-Glucose <=> beta-D-Glucose (R01602, EC 5.1.3.3). Catalysed by aldose 1-epimerase: galM.
  beta-D-Glucose <=> beta-D-Glucose 6-phosphate. ATP + beta-D-Glucose <=> ADP + beta-D-Glucose 6-phosphate (R01600, EC 2.7.1.2). Catalysed by glucokinase: A8A57_15045.
  alpha-D-Glucose 6-phosphate <=> alpha-D-Glucose. Protein N(pi)-phospho-L-histidine + D-Glucose <=> Protein histidine + alpha-D-Glucose 6-phosphate (R02738, EC 2.7.1.199). Catalysed by sugar PTS system EIIA component: A8A57_15205; glucose PTS system EIICB or EIICBA component: A8A57_08465; maltose/glucose PTS system EIICB component: A8A57_08800, A8A57_09615, A8A57_15570, A8A57_16750; glucose PTS system EIICBA or EIICB component: A8A57_05285.
  CTP <=> CMP. CTP + H2O <=> CMP + Diphosphate (R00515, EC 3.6.1.65, 3.6.1.9, 3.6.1.-). Catalysed by nucleoside triphosphate diphosphatase: A8A57_16775; nucleoside triphosphate pyrophosphatase: A8A57_19145; (d)CTP diphosphatase: A8A57_08840.
  CMP <=> Cytosine. CMP + H2O <=> Cytosine + D-Ribose 5-phosphate (R00510, EC 3.2.2.10). Catalysed by pyrimidine/purine-5'-nucleotide nucleosidase: A8A57_16840.
  CMP <=> Cytidine. CMP + H2O <=> Cytidine + Orthophosphate (R00511, EC 3.1.3.5, 3.1.3.-). Catalysed by 5'-nucleotidase: A8A57_06315; 5'/3'-nucleotidase: A8A57_16665; pyrimidine 5'-nucleotidase: A8A57_03100; 5'-nucleotidase / UDP-sugar diphosphatase: ushA.
  Cytidine <=> Uridine. Cytidine + H2O <=> Uridine + Ammonia (R01878, EC 3.5.4.5). Catalysed by cytidine deaminase: A8A57_14270.
  Uridine <=> Uracil. Uridine + H2O <=> Uracil + D-Ribose (R01080, EC 3.2.2.3, 3.2.2.8). Catalysed by pyrimidine-specific ribonucleoside hydrolase: A8A57_06220.
  Uracil <=> Cytosine. Cytosine + H2O <=> Uracil + Ammonia (R00974, EC 3.5.4.1). Catalysed by cytosine/creatinine deaminase: A8A57_19730.
  Cytidine <=> Cytosine. Cytidine + H2O <=> Cytosine + D-Ribose (R02137, EC 3.2.2.8). Catalysed by pyrimidine-specific ribonucleoside hydrolase: A8A57_06220.
  Cytidine <=> Cytosine. Cytidine + Orthophosphate <=> Cytosine + alpha-D-Ribose 1-phosphate (R02296, EC 2.4.2.2). Catalysed by purine/pyrimidine-nucleoside phosphorylase: A8A57_04565.
  CMP <=> Cytidine. ATP + Cytidine <=> ADP + CMP (R00513, EC 2.7.1.48). Catalysed by uridine kinase: A8A57_13930.
  CMP <=> Cytidine. UTP + Cytidine <=> UDP + CMP (R00516). Catalysed by uridine kinase: A8A57_13930.
  CMP <=> Cytidine. GTP + Cytidine <=> GDP + CMP (R00517, EC 2.7.1.48). Catalysed by uridine kinase: A8A57_13930.
  CMP <=> Cytidine. dATP + Cytidine <=> dADP + CMP (R01548). Catalysed by uridine kinase: A8A57_13930.
  CMP <=> Cytidine. dGTP + Cytidine <=> dGDP + CMP (R02091). Catalysed by uridine kinase: A8A57_13930.
  CMP <=> Cytidine. dCTP + Cytidine <=> dCDP + CMP (R02371). Catalysed by uridine kinase: A8A57_13930.
  CMP <=> Cytidine. dUTP + Cytidine <=> dUDP + CMP (R02372). Catalysed by uridine kinase: A8A57_13930.
  CDP <=> CMP. ATP + CMP <=> ADP + CDP (R00512, EC 2.7.4.25). Catalysed by CMP/dCMP kinase: A8A57_07685.
  dCTP <=> dCMP. dCTP + H2O <=> dCMP + Diphosphate (R01668, EC 3.6.1.65). Catalysed by (d)CTP diphosphatase: A8A57_08840.
  dCTP <=> dUTP. dCTP + H2O <=> dUTP + Ammonia (R02325, EC 3.5.4.13). Catalysed by dCTP deaminase: A8A57_13925.
  dUDP <=> dUMP. ATP + dUMP <=> ADP + dUDP (R02098, EC 2.7.4.9). Catalysed by dTMP kinase: A8A57_08450.
  dUTP <=> UTP. UTP + Formate <=> dUTP + CO2 + H2O (R11635, EC 1.1.98.6). Catalysed by ribonucleoside-triphosphate reductase (formate): A8A57_02485.
  CTP <=> dCTP. CTP + Formate <=> dCTP + CO2 + H2O (R11636, EC 1.1.98.6). Catalysed by ribonucleoside-triphosphate reductase (formate): A8A57_02485.
  Cadaverine <=> 5-Aminopentanal. Cadaverine + H2O + Oxygen <=> 5-Aminopentanal + Ammonia + Hydrogen peroxide (R06740, EC 1.4.3.21). Catalysed by primary-amine oxidase: A8A57_10295.
  L-Serine <=> D-Serine (R00589, EC 5.1.1.10). Catalysed by amino-acid racemase: A8A57_17050.
  D-Serine <=> Pyruvate. D-Serine <=> Pyruvate + Ammonia (R00221, EC 4.3.1.18). Catalysed by D-serine dehydratase: A8A57_00335.
  L-Serine <=> Dehydroalanine. L-Serine <=> Dehydroalanine + H2O (R00590, EC 4.3.1.17). Catalysed by L-serine dehydratase: A8A57_12390, A8A57_16850.
  L-Serine <=> 5,10-Methylenetetrahydromethanopterin. L-Serine + 5,6,7,8-Tetrahydromethanopterin <=> 5,10-Methylenetetrahydromethanopterin + Glycine + H2O (R09099, EC 2.1.2.1). Catalysed by glycine hydroxymethyltransferase: A8A57_15670.
  D-Glycerate <=> 2-Hydroxy-3-oxopropanoate. D-Glycerate + NAD+ <=> 2-Hydroxy-3-oxopropanoate + NADH + H+ (R01745, EC 1.1.1.60). Catalysed by 2-hydroxy-3-oxopropionate reductase: A8A57_18495.
  D-Glycerate <=> 2-Hydroxy-3-oxopropanoate. D-Glycerate + NADP+ <=> 2-Hydroxy-3-oxopropanoate + NADPH + H+ (R01747, EC 1.1.1.60). Catalysed by 2-hydroxy-3-oxopropionate reductase: A8A57_18495.
  Chitin <=> N-Acetyl-D-glucosamine. Chitin + H2O <=> N-Acetyl-D-glucosamine + Chitin (R01206, EC 3.2.1.14). Catalysed by chitinase: A8A57_07455.
  Chitin <=> Chitobiose. Chitin + H2O <=> Chitobiose + Chitin (R02334, EC 3.2.1.14). Catalysed by chitinase: A8A57_07455.
  Chitobiose <=> N-Acetyl-D-glucosamine. Chitobiose + H2O <=> 2 N-Acetyl-D-glucosamine (R00022, EC 3.2.1.52). Catalysed by beta-N-acetylhexosaminidase: A8A57_08495; hexosaminidase: A8A57_02510.
  Uroporphyrinogen I <=> Coproporphyrinogen I. Uroporphyrinogen I <=> Coproporphyrinogen I + 4 CO2 (R04972, EC 4.1.1.37). Catalysed by uroporphyrinogen decarboxylase: A8A57_01260.
  Heme <=> Heme O. Heme + H2O + trans,trans-Farnesyl diphosphate <=> Heme O + Diphosphate (R07411, EC 2.5.1.141). Catalysed by heme o synthase: A8A57_04830.
  Hydroxyproline <=> L-1-Pyrroline-3-hydroxy-5-carboxylate. Hydroxyproline + NAD+ <=> L-1-Pyrroline-3-hydroxy-5-carboxylate + NADH + H+ (R03291, EC 1.5.1.2). Catalysed by pyrroline-5-carboxylate reductase: A8A57_04540.
  Hydroxyproline <=> L-1-Pyrroline-3-hydroxy-5-carboxylate. Hydroxyproline + NADP+ <=> L-1-Pyrroline-3-hydroxy-5-carboxylate + NADPH + H+ (R03293, EC 1.5.1.2). Catalysed by pyrroline-5-carboxylate reductase: A8A57_04540.
  alpha-D-Ribose 1-phosphate <=> D-Ribose 5-phosphate (R01057, EC 5.4.2.2, 5.4.2.7). Catalysed by phosphoglucomutase: A8A57_06395; phosphopentomutase: A8A57_03150.
  UMP <=> UTP. UTP + H2O <=> UMP + Diphosphate (R00662, EC 3.6.1.9, 3.6.1.-). Catalysed by nucleoside triphosphate diphosphatase: A8A57_16775; nucleoside triphosphate pyrophosphatase: A8A57_19145; UTP pyrophosphatase: A8A57_18340.
  UMP <=> Uridine. UMP + H2O <=> Uridine + Orthophosphate (R00963, EC 3.1.3.5, 3.1.3.-). Catalysed by 5'-nucleotidase: A8A57_06315; 5'/3'-nucleotidase: A8A57_16665; pyrimidine 5'-nucleotidase: A8A57_03100; 5'-nucleotidase / UDP-sugar diphosphatase: ushA.
  UMP <=> Uracil. UMP + Diphosphate <=> Uracil + 5-Phospho-alpha-D-ribose 1-diphosphate (R00966, EC 2.4.2.9). Catalysed by uracil phosphoribosyltransferase: A8A57_15410.
  UMP <=> Uridine. UTP + Uridine <=> UDP + UMP (R00967). Catalysed by uridine kinase: A8A57_13930.
  UMP <=> Uridine. GTP + Uridine <=> GDP + UMP (R00968, EC 2.7.1.48). Catalysed by uridine kinase: A8A57_13930.
  UMP <=> Uridine. ITP + Uridine <=> IDP + UMP (R00970). Catalysed by uridine kinase: A8A57_13930.
  UMP <=> Uridine. dGTP + Uridine <=> dGDP + UMP (R01880). Catalysed by uridine kinase: A8A57_13930.
  UMP <=> Uridine. dTTP + Uridine <=> dTDP + UMP (R02097). Catalysed by uridine kinase: A8A57_13930.
  UMP <=> Uridine. dCTP + Uridine <=> dCDP + UMP (R02327). Catalysed by uridine kinase: A8A57_13930.
  UMP <=> Uridine. dUTP + Uridine <=> dUDP + UMP (R02332). Catalysed by uridine kinase: A8A57_13930.
  UMP <=> Uracil. UMP + H2O <=> Uracil + D-Ribose 5-phosphate (R12955, EC 3.2.2.10). Catalysed by pyrimidine/purine-5'-nucleotide nucleosidase: A8A57_16840.
  Riboflavin <=> FMN. FMN + H2O <=> Riboflavin + Orthophosphate (R00548, EC 3.1.3.102, 3.1.3.2). Catalysed by acid phosphatase (class B): A8A57_01520; FMN hydrolase / 5-amino-6-(5-phospho-D-ribitylamino)uracil phosphatase: A8A57_07175; FMN hydrolase / 5-amino-6-(5-phospho-D-ribitylamino)uracil phosphatase: A8A57_20710.
  Thiamin diphosphate <=> Thiamin monophosphate. Thiamin diphosphate + H2O <=> Thiamin monophosphate + Orthophosphate (R00615, EC 3.6.1.-). Catalysed by ribosome biogenesis GTPase / thiamine phosphate phosphatase: A8A57_02010.
  Thiamin diphosphate <=> Thiamin triphosphate. Thiamin diphosphate + ADP <=> Thiamin triphosphate + AMP (R11319, EC 2.7.4.3). Catalysed by adenylate kinase: A8A57_05135.
  Inositol 1-phosphate <=> myo-Inositol. Inositol 1-phosphate + H2O <=> myo-Inositol + Orthophosphate (R01185, EC 3.1.3.25). Catalysed by myo-inositol-1(or 4)-monophosphatase: A8A57_15645.
  Menaquinone <=> Menaquinol. Menaquinone + H+ + NADH <=> Menaquinol + NAD+ (R02964, EC 1.6.5.2). Catalysed by NAD(P)H dehydrogenase (quinone): A8A57_08030; NAD(P)H dehydrogenase (quinone): A8A57_02245.
  2-Polyprenyl-6-methoxyphenol <=> 2-Polyprenyl-6-methoxy-1,4-benzoquinone. 2-Polyprenyl-6-methoxyphenol + Oxygen <=> 2-Polyprenyl-6-methoxy-1,4-benzoquinone + H2O (R08773, EC 1.14.13.-). Catalysed by 2-octaprenyl-6-methoxyphenol hydroxylase: A8A57_17250.
  2-Polyprenyl-6-methoxy-1,4-benzoquinone <=> 2-Polyprenyl-3-methyl-6-methoxy-1,4-benzoquinone. 2-Polyprenyl-6-methoxy-1,4-benzoquinone + S-Adenosyl-L-methionine <=> 2-Polyprenyl-3-methyl-6-methoxy-1,4-benzoquinone + S-Adenosyl-L-homocysteine (R08774). Catalysed by demethylmenaquinone methyltransferase / 2-methoxy-6-polyprenyl-1,4-benzoquinol methylase: A8A57_20625.
  2-Polyprenyl-3-methyl-6-methoxy-1,4-benzoquinone <=> 2-Polyprenyl-3-methyl-5-hydroxy-6-methoxy-1,4-benzoquinone. 2-Polyprenyl-3-methyl-6-methoxy-1,4-benzoquinone + Reduced acceptor + Oxygen <=> 2-Polyprenyl-3-methyl-5-hydroxy-6-methoxy-1,4-benzoquinone + Acceptor + H2O (R08775, EC 1.14.13.-). Catalysed by 3-demethoxyubiquinol 3-hydroxylase: ubiF.
  Links Ubiquinol and Ubiquinone. 2 Ubiquinol + Oxygen + 4 H+ <=> 2 Ubiquinone + 2 H2O + 4 H+ (R11325, EC 7.1.1.7). Catalysed by cytochrome bd ubiquinol oxidase subunit I: A8A57_06550, A8A57_11380; cytochrome bd ubiquinol oxidase subunit II: A8A57_06555, A8A57_11385.
  Links Ubiquinol and Ubiquinone. 2 Ubiquinol + Oxygen + 8 H+ <=> 2 Ubiquinone + 2 H2O + 8 H+ (R11335, EC 7.1.1.3). Catalysed by cytochrome o ubiquinol oxidase subunit II: A8A57_04850; cytochrome o ubiquinol oxidase subunit I: A8A57_04845.
  L-Homocysteine <=> L-Methionine. S-Methyl-L-methionine + L-Homocysteine <=> 2 L-Methionine (R11063, EC 2.1.1.10). Catalysed by homocysteine S-methyltransferase: A8A57_04405.
  meso-2,6-Diaminoheptanedioate <=> UDP-N-acetylmuramoyl-L-alanyl-gamma-D-glutamyl-meso-2,6-diaminopimelate. ATP + UDP-N-acetylmuramoyl-L-alanyl-D-glutamate + meso-2,6-Diaminoheptanedioate <=> ADP + Orthophosphate + UDP-N-acetylmuramoyl-L-alanyl-gamma-D-glutamyl-meso-2,6-diaminopimelate (R02788, EC 6.3.2.13). Catalysed by UDP-N-acetylmuramoyl-L-alanyl-D-glutamate--2,6-diaminopimelate ligase: A8A57_03630.
  UDP-N-acetylmuramoyl-L-alanyl-gamma-D-glutamyl-meso-2,6-diaminopimelate <=> UDP-N-acetylmuramoyl-L-alanyl-D-glutamyl-6-carboxy-L-lysyl-D-alanyl-D-alanine. ATP + UDP-N-acetylmuramoyl-L-alanyl-gamma-D-glutamyl-meso-2,6-diaminopimelate + D-Alanyl-D-alanine <=> ADP + Orthophosphate + UDP-N-acetylmuramoyl-L-alanyl-D-glutamyl-6-carboxy-L-lysyl-D-alanyl-D-alanine (R04617, EC 6.3.2.10). Catalysed by UDP-N-acetylmuramoyl-tripeptide--D-alanyl-D-alanine ligase: A8A57_03635.
  UDP-N-acetylmuramoyl-L-alanyl-D-glutamyl-6-carboxy-L-lysyl-D-alanyl-D-alanine <=> Undecaprenyl-diphospho-N-acetylmuramoyl-L-alanyl-D-glutamyl-meso-2,6-diaminopimeloyl-D-alanyl-D-alanine. UDP-N-acetylmuramoyl-L-alanyl-D-glutamyl-6-carboxy-L-lysyl-D-alanyl-D-alanine + di-trans,poly-cis-Undecaprenyl phosphate <=> UMP + Undecaprenyl-diphospho-N-acetylmuramoyl-L-alanyl-D-glutamyl-meso-2,6-diaminopimeloyl-D-alanyl-D-alanine (R05630, EC 2.7.8.13). Catalysed by phospho-N-acetylmuramoyl-pentapeptide-transferase: A8A57_03640.
  Undecaprenyl-diphospho-N-acetylmuramoyl-L-alanyl-D-glutamyl-meso-2,6-diaminopimeloyl-D-alanyl-D-alanine <=> Undecaprenyl-diphospho-N-acetylmuramoyl-(N-acetylglucosamine)-L-alanyl-D-glutamyl-meso-2,6-diaminopimeloyl-D-alanyl-D-alanine. Undecaprenyl-diphospho-N-acetylmuramoyl-L-alanyl-D-glutamyl-meso-2,6-diaminopimeloyl-D-alanyl-D-alanine + UDP-N-acetyl-alpha-D-glucosamine <=> Undecaprenyl-diphospho-N-acetylmuramoyl-(N-acetylglucosamine)-L-alanyl-D-glutamyl-meso-2,6-diaminopimeloyl-D-alanyl-D-alanine + UDP (R05032, EC 2.4.1.227). Catalysed by UDP-N-acetylglucosamine--N-acetylmuramyl-(pentapeptide) pyrophosphoryl-undecaprenol N-acetylglucosamine transferase: A8A57_03655.
  UDP-glucose <=> D-Glucose 1-phosphate. UDP-glucose + H2O <=> UMP + D-Glucose 1-phosphate (R00287, EC 3.6.1.9). Catalysed by nucleoside triphosphate diphosphatase: A8A57_16775.
  Sucrose <=> D-Glucose + D-Fructose. Sucrose + H2O <=> D-Fructose + D-Glucose (R00801, EC 3.2.1.20). Catalysed by alpha-glucosidase: A8A57_04610, A8A57_07055.
  alpha,alpha-Trehalose <=> D-Glucose. alpha,alpha-Trehalose + H2O <=> 2 D-Glucose (R00010, EC 3.2.1.28). Catalysed by alpha,alpha-trehalase: treA (A8A57_12255), treF (A8A57_20400).
  UDP-glucose <=> alpha,alpha'-Trehalose 6-phosphate. UDP-glucose + alpha-D-Glucose 6-phosphate <=> UDP + alpha,alpha'-Trehalose 6-phosphate (R02737, EC 2.4.1.15). Catalysed by trehalose 6-phosphate synthase: A8A57_13145.
  alpha,alpha'-Trehalose 6-phosphate <=> D-Glucose. H2O + alpha,alpha'-Trehalose 6-phosphate <=> D-Glucose + D-Glucose 6-phosphate (R00837, EC 3.2.1.122, 3.2.1.93). Catalysed by trehalose-6-phosphate hydrolase: A8A57_02490, A8A57_09160; maltose-6'-phosphate glucosidase: A8A57_00320, A8A57_15575.
  alpha,alpha'-Trehalose 6-phosphate <=> alpha,alpha-Trehalose. alpha,alpha'-Trehalose 6-phosphate + H2O <=> alpha,alpha-Trehalose + Orthophosphate (R02778, EC 3.1.3.12). Catalysed by trehalose 6-phosphate phosphatase: A8A57_13150.
  UDP-glucose <=> Cellulose. UDP-glucose + Cellulose <=> UDP + Cellulose (R02889, EC 2.4.1.12). Catalysed by cellulose synthase (UDP-forming): bcsA (A8A57_20490).
  Cellobiose <=> D-Glucose. Cellobiose + H2O <=> 2 D-Glucose (R00306, EC 3.2.1.21). Catalysed by beta-glucosidase: A8A57_14215.
  Cellodextrin <=> Cellobiose. Cellodextrin + (n-2) H2O <=> (n-2) D-Glucose + Cellobiose (R02887, EC 3.2.1.21). Catalysed by beta-glucosidase: A8A57_14215.
  beta-D-Glucoside <=> D-Glucose. beta-D-Glucoside + H2O <=> D-Glucose + ROH (R03527, EC 3.2.1.21). Catalysed by beta-glucosidase: A8A57_14215.
  D-Glucuronolactone <=> D-Glucarate. D-Glucuronolactone + NAD+ + 2 H2O <=> D-Glucarate + NADH + H+ (R02957, EC 1.2.1.3). Catalysed by aldehyde dehydrogenase (NAD+): A8A57_02890.
  D-Glucarate <=> 5-Dehydro-4-deoxy-D-glucarate. D-Glucarate <=> 5-Dehydro-4-deoxy-D-glucarate + H2O (R02752, EC 4.2.1.40). Catalysed by glucarate dehydratase: A8A57_16800.
  5-Dehydro-4-deoxy-D-glucarate <=> 2-Hydroxy-3-oxopropanoate. 5-Dehydro-4-deoxy-D-glucarate <=> Pyruvate + 2-Hydroxy-3-oxopropanoate (R02754, EC 4.1.2.20). Catalysed by 2-dehydro-3-deoxyglucarate aldolase: A8A57_18500.
  D-Glucarate <=> 2-Dehydro-3-deoxy-D-glucarate. D-Glucarate <=> 2-Dehydro-3-deoxy-D-glucarate + H2O (R08056, EC 4.2.1.40). Catalysed by glucarate dehydratase: A8A57_16800.
  L-Gulonate <=> D-Fructuronate. L-Gulonate + NAD+ <=> D-Fructuronate + NADH + H+ (R10848, EC 1.1.1.380). Catalysed by L-gulonate 5-dehydrogenase: A8A57_09915.
  3-Dehydro-L-gulonate <=> (4R,5S)-4,5,6-Trihydroxy-2,3-dioxohexanoate. 3-Dehydro-L-gulonate + NAD+ <=> (4R,5S)-4,5,6-Trihydroxy-2,3-dioxohexanoate + NADH + H+ (R02637, EC 1.1.1.130). Catalysed by 3-dehydro-L-gulonate 2-dehydrogenase: A8A57_00930.
  3-Dehydro-L-gulonate <=> (4R,5S)-4,5,6-Trihydroxy-2,3-dioxohexanoate. 3-Dehydro-L-gulonate + NADP+ <=> (4R,5S)-4,5,6-Trihydroxy-2,3-dioxohexanoate + NADPH + H+ (R02639, EC 1.1.1.130). Catalysed by 3-dehydro-L-gulonate 2-dehydrogenase: A8A57_00930.
  3-Dehydro-L-gulonate <=> 3-Dehydro-L-gulonate 6-phosphate. 3-Dehydro-L-gulonate + ATP <=> 3-Dehydro-L-gulonate 6-phosphate + ADP (R07127, EC 2.7.1.53). Catalysed by L-xylulokinase: A8A57_00910.
  L-Xylulose <=> L-Xylulose 5-phosphate. ATP + L-Xylulose <=> ADP + L-Xylulose 5-phosphate (R01901, EC 2.7.1.53). Catalysed by L-xylulokinase: A8A57_00910.
  L-Xylulose <=> L-Xylulose 1-phosphate. ATP + L-Xylulose <=> ADP + L-Xylulose 1-phosphate (R01902, EC 2.7.1.5). Catalysed by rhamnulokinase: A8A57_21225.
  L-Xylulose 1-phosphate <=> Glycolaldehyde. L-Xylulose 1-phosphate <=> Glycerone phosphate + Glycolaldehyde (R01785, EC 4.1.2.19). Catalysed by rhamnulose-1-phosphate aldolase: A8A57_21235.
  L-Arabinose <=> L-Ribulose (R01761, EC 5.3.1.4). Catalysed by L-arabinose isomerase: A8A57_03515.
  O-Succinyl-L-homoserine <=> 2-Oxobutanoate. O-Succinyl-L-homoserine + H2O <=> 2-Oxobutanoate + Succinate + Ammonia (R00999, EC 2.5.1.48). Catalysed by cystathionine gamma-synthase: A8A57_21035.
  O-Succinyl-L-homoserine <=> L-Homocysteine. O-Succinyl-L-homoserine + Hydrogen sulfide <=> L-Homocysteine + Succinate (R01288, EC 2.5.1.48). Catalysed by cystathionine gamma-synthase: A8A57_21035.
  Indolepyruvate <=> Indole-3-acetaldehyde. Indolepyruvate <=> Indole-3-acetaldehyde + CO2 (R01974, EC 4.1.1.74). Catalysed by indolepyruvate decarboxylase: A8A57_15055.
  Indole-3-acetaldehyde <=> Indole-3-acetate. Indole-3-acetaldehyde + NAD+ + H2O <=> Indole-3-acetate + NADH + H+ (R02678, EC 1.2.1.3). Catalysed by aldehyde dehydrogenase (NAD+): A8A57_02890.
  (Indol-3-yl)acetamide <=> Indole-3-acetate. (Indol-3-yl)acetamide + H2O <=> Indole-3-acetate + Ammonia (R03096, EC 3.5.1.4). Catalysed by amidase: A8A57_16090.
  Phenylacetyl-CoA <=> Phenylacetic acid. Phenylacetyl-CoA + H2O <=> Phenylacetic acid + CoA (R09840, EC 3.1.2.-). Catalysed by acyl-CoA thioesterase: A8A57_10345.
  3,4-Dihydroxyphenylacetaldehyde <=> 3,4-Dihydroxyphenylacetate. 3,4-Dihydroxyphenylacetaldehyde + NAD+ + H2O <=> 3,4-Dihydroxyphenylacetate + NADH + H+ (R03300, EC 1.2.1.39). Catalysed by phenylacetaldehyde dehydrogenase: A8A57_10285.
  3-Hydroxyanthranilate <=> Cinnavalininate. 2 3-Hydroxyanthranilate + 4 Oxygen <=> Cinnavalininate + 2 Superoxide + 2 Hydrogen peroxide + 2 H+ (R02670, EC 1.11.1.21, 1.11.1.6). Catalysed by catalase: A8A57_08970; catalase-peroxidase: A8A57_21020.
  Nicotinate D-ribonucleotide <=> Nicotinate. Nicotinate D-ribonucleotide + Diphosphate + ADP + Orthophosphate <=> Nicotinate + 5-Phospho-alpha-D-ribose 1-diphosphate + ATP + H2O + H+ (R01724, EC 6.3.4.21). Catalysed by nicotinate phosphoribosyltransferase: A8A57_07790.
  Nicotinate <=> Nicotinamide. Nicotinamide + H2O <=> Nicotinate + Ammonia (R01268, EC 3.5.1.19). Catalysed by nicotinamidase/pyrazinamidase: A8A57_08765.
  Nicotinate D-ribonucleotide <=> Deamino-NAD+. Deamino-NAD+ + H2O <=> AMP + Nicotinate D-ribonucleotide (R03004, EC 3.6.1.22, 3.6.1.9). Catalysed by NAD+ diphosphatase: nudC (A8A57_01255); nucleoside triphosphate diphosphatase: A8A57_16775.
  Nicotinate D-ribonucleotide <=> Nicotinate D-ribonucleoside. Nicotinate D-ribonucleotide + H2O <=> Nicotinate D-ribonucleoside + Orthophosphate (R03346, EC 3.1.3.5). Catalysed by 5'-nucleotidase: A8A57_06315; 5'/3'-nucleotidase: A8A57_16665; 5'-nucleotidase / UDP-sugar diphosphatase: ushA.
  Nicotinate D-ribonucleoside <=> Nicotinate. Nicotinate D-ribonucleoside + Orthophosphate <=> Nicotinate + alpha-D-Ribose 1-phosphate + H+ (R02295, EC 2.4.2.1). Catalysed by purine-nucleoside phosphorylase: A8A57_15150; purine-nucleoside phosphorylase: A8A57_03155.
  NAD+ <=> NADP+. ATP + NAD+ <=> ADP + NADP+ (R00104, EC 2.7.1.23). Catalysed by NAD+ kinase: ppnK (A8A57_15995).
  NAD+ <=> NADP+. NADPH + NAD+ <=> NADP+ + NADH (R00112, EC 1.6.1.1). Catalysed by NAD(P) transhydrogenase: A8A57_20980.
  NAD+ <=> Nicotinamide. NAD+ + Histone N6-acetyl-L-lysine + H2O <=> Nicotinamide + Histone-L-lysine + O-Acetyl-ADP-ribose + H+ (R10633, EC 2.3.1.286). Catalysed by NAD-dependent protein deacetylase/lipoamidase: A8A57_08565.
  NAD+ <=> Nicotinamide. NAD+ + Protein N6-acetyl-L-lysine + H2O <=> Nicotinamide + Protein lysine + O-Acetyl-ADP-ribose + H+ (R10634, EC 2.3.1.286). Catalysed by NAD-dependent protein deacetylase/lipoamidase: A8A57_08565.
  NAD+ <=> NADP+. NADPH + NAD+ + H+ <=> NADP+ + NADH + H+ (R13176, EC 7.1.1.1). Catalysed by proton-translocating NAD(P)+ transhydrogenase subunit alpha: A8A57_09715; proton-translocating NAD(P)+ transhydrogenase subunit beta: A8A57_09720.
  dGDP <=> dGTP. dGTP + Pyruvate <=> dGDP + Phosphoenolpyruvate (R01858, EC 2.7.1.40). Catalysed by pyruvate kinase: A8A57_09340, A8A57_12900.
  dGDP <=> dGMP. ATP + dGMP <=> ADP + dGDP (R02090, EC 2.7.4.8). Catalysed by guanylate kinase: A8A57_00590.
  dCDP <=> dCMP. ATP + dCMP <=> ADP + dCDP (R01665, EC 2.7.4.25). Catalysed by CMP/dCMP kinase: A8A57_07685.
  (Alginate)n <=> Oligouronide with 4-deoxy-alpha-L-erythro-hex-4-enopyranuronosyl group (R03706, EC 4.2.2.3). Catalysed by poly(beta-D-mannuronate) lyase: A8A57_11010.
  2-(alpha-D-Mannosyl)-3-phosphoglycerate <=> 2-O-(alpha-D-Mannosyl)-D-glycerate. 2-(alpha-D-Mannosyl)-3-phosphoglycerate + H2O <=> 2-O-(alpha-D-Mannosyl)-D-glycerate + Orthophosphate (R05790, EC 3.1.3.70). Catalysed by mannosyl-3-phosphoglycerate phosphatase: A8A57_13480.
  L-Alanine <=> D-Alanine (R00401, EC 5.1.1.1). Catalysed by alanine racemase: A8A57_01510, A8A57_12285.
  Formate <=> CO2. Formate + NAD+ <=> H+ + CO2 + NADH (R00519, EC 1.17.1.9). Catalysed by formate dehydrogenase major subunit: A8A57_21330, A8A57_21335; formate dehydrogenase iron-sulfur subunit: A8A57_21340; formate dehydrogenase subunit gamma: A8A57_21345.
  L-Citrulline <=> L-Arginine. L-Arginine + H2O <=> L-Citrulline + Ammonia (R00552, EC 3.5.3.6). Catalysed by arginine deiminase: A8A57_02555.
  4-Guanidinobutanamide <=> 4-Guanidinobutanoate. 4-Guanidinobutanamide + H2O <=> 4-Guanidinobutanoate + Ammonia (R03180, EC 3.5.1.4). Catalysed by amidase: A8A57_16090.
  L-Arginine <=> D-Arginine (R00567, EC 5.1.1.10). Catalysed by amino-acid racemase: A8A57_17050.
  Indole <=> L-Tryptophan. L-Serine + Indole <=> L-Tryptophan + H2O (R00674, EC 4.2.1.20). Catalysed by tryptophan synthase alpha chain: A8A57_11855; tryptophan synthase beta chain: A8A57_11850.
  3-Dehydroshikimate <=> Shikimate. Shikimate + PQQ <=> 3-Dehydroshikimate + PQQH2 (R02415, EC 1.1.5.8). Catalysed by quinate dehydrogenase (quinone): A8A57_10460.
  Pyridoxal phosphate <=> Pyridoxamine phosphate. Pyridoxamine phosphate + H2O + Oxygen <=> Pyridoxal phosphate + Ammonia + Hydrogen peroxide (R00277, EC 1.4.3.5). Catalysed by pyridoxamine 5'-phosphate oxidase: A8A57_09525.
  Pyridoxamine phosphate <=> Pyridoxamine. ATP + Pyridoxamine <=> ADP + Pyridoxamine phosphate (R02493, EC 2.7.1.35). Catalysed by pyridoxine kinase: A8A57_09535, pdxK.
  D-Glucono-1,5-lactone <=> D-Glucose. D-Glucose + Ubiquinone <=> D-Glucono-1,5-lactone + Ubiquinol (R06620, EC 1.1.5.2). Catalysed by quinoprotein glucose dehydrogenase: A8A57_03835, A8A57_10230.
  D-Gluconic acid <=> 6-Phospho-D-gluconate. ATP + D-Gluconic acid <=> ADP + 6-Phospho-D-gluconate (R01737, EC 2.7.1.12). Catalysed by gluconokinase: A8A57_20035.
  2-Dehydro-3-deoxy-D-gluconate <=> (4S)-4,6-Dihydroxy-2,5-dioxohexanoate. 2-Dehydro-3-deoxy-D-gluconate + NAD+ <=> (4S)-4,6-Dihydroxy-2,5-dioxohexanoate + NADH + H+ (R01542, EC 1.1.1.127). Catalysed by 2-dehydro-3-deoxy-D-gluconate 5-dehydrogenase: A8A57_08990, A8A57_17095.
  O-Phospho-L-serine <=> L-Cysteine. O-Phospho-L-serine + Hydrogen sulfide <=> L-Cysteine + Orthophosphate (R07274, EC 2.5.1.47). Catalysed by cysteine synthase: A8A57_04930, A8A57_15190.
  Thiamine <=> Thiamin monophosphate. ATP + Thiamine <=> ADP + Thiamin monophosphate (R02134, EC 2.7.1.89). Catalysed by thiamine kinase: A8A57_08490.
  Thymine <=> Thymidine. Thymidine + Orthophosphate <=> Thymine + 2-Deoxy-D-ribose 1-phosphate (R01570, EC 2.4.2.2, 2.4.2.4). Catalysed by thymidine phosphorylase: A8A57_03145; purine/pyrimidine-nucleoside phosphorylase: A8A57_04565.
  Thymidine <=> dTMP. ATP + Thymidine <=> ADP + dTMP (R01567, EC 2.7.1.21). Catalysed by thymidine kinase: A8A57_12010.
  dTTP <=> dTMP. dTTP + H2O <=> dTMP + Diphosphate (R11323, EC 3.6.1.9, 3.6.1.-). Catalysed by nucleoside triphosphate diphosphatase: A8A57_16775; nucleoside triphosphate pyrophosphatase: A8A57_19145.
